# Cardiolipin Biosynthesis CL(16:0/16:1(9Z)/16:1(9Z)/18:1(9Z)) (SMP0083464, PW084482)

Organism: Caenorhabditis elegans
Category: Metabolite Pathway / Metabolic

## Description
Cardiolipin (CL) is an important component of the inner mitochondrial membrane where it constitutes about 20% of the total lipid composition. It is essential for the optimal function of numerous enzymes that are involved in mitochondrial energy metabolism (Wikipedia). Cardiolipin biosynthesis occurs mainly in the mitochondria, but there also exists an alternative synthesis route for CDP-diacylglycerol that takes place in the endoplasmic reticulum. This second route may supplement this pathway. All membrane-localized enzymes are coloured dark green in the image. First, dihydroxyacetone phosphate (or glycerone phosphate) from glycolysis is used by the cytosolic enzyme glycerol-3-phosphate dehydrogenase [NAD(+)] to synthesize sn-glycerol 3-phosphate. Second, the mitochondrial outer membrane enzyme glycerol-3-phosphate acyltransferase esterifies an acyl-group to the sn-1 position of sn-glycerol 3-phosphate to form 1-acyl-sn-glycerol 3-phosphate (lysophosphatidic acid or LPA). Third, the enzyme 1-acyl-sn-glycerol-3-phosphate acyltransferase converts LPA into phosphatidic acid (PA or 1,2-diacyl-sn-glycerol 3-phosphate) by esterifying an acyl-group to the sn-2 position of the glycerol backbone. PA is then transferred to the inner mitochondrial membrane to continue cardiolipin synthesis. Fourth, magnesium-dependent phosphatidate cytidylyltransferase catalyzes the conversion of PA into CDP-diacylglycerol. Fifth, CDP-diacylglycerol--glycerol-3-phosphate 3-phosphatidyltransferase synthesizes phosphatidylglycerophosphate (PGP). Sixth, phosphatidylglycerophosphatase and protein-tyrosine phosphatase dephosphorylates PGP to form phosphatidylglycerol (PG). Last, cardiolipin synthase catalyzes the synthesis of cardiolipin by transferring a phosphatidyl group from a second CDP-diacylglycerol to PG.

## Reactions and transport
1. NADH + Dihydroxyacetone phosphate + Hydrogen Ion => NAD + Glycerol 3-phosphate; enzyme: Glycerol-3-phosphate dehydrogenase [NAD(+)], cytoplasmic (gpdh-2)
2. Palmityl-CoA + Glycerol 3-phosphate => Coenzyme A + LPA(16:0/0:0); enzyme: Probable glycerol-3-phosphate acyltransferase, mitochondrial (acl-6)
3. LPA(16:0/0:0) + Palmitoleyl-CoA => Coenzyme A + PA(16:0/16:1(9Z)); enzyme: Putative 1-acyl-sn-glycerol-3-phosphate acyltransferase acl-1 (acl-1)
4. Transport: PA(16:0/16:1(9Z)) [Mitochondrial Outer Membrane] => PA(16:0/16:1(9Z)) [Mitochondrial Inner Membrane]
5. Cytidine triphosphate + PA(16:0/16:1(9Z)) => CDP-DG(16:0/16:1(9Z)) + Pyrophosphate; enzyme: Phosphatidate cytidylyltransferase (cdgs-1); EC 2.7.7.41
6. CDP-DG(16:0/16:1(9Z)) + Glycerol 3-phosphate => PGP(16:0/16:1(9Z)) + Cytidine monophosphate; enzyme: CDP-diacylglycerol--glycerol-3-phosphate 3-phosphatidyltransferase (pgs-1); EC 2.7.8.5
7. PGP(16:0/16:1(9Z)) + Water => PG(16:0/16:1(9Z)) + Phosphate; enzyme: Uncharacterized protein (F13D11.3)
8. PG(16:0/16:1(9Z)) + CDP-DG(16:1(9Z)/18:1(9Z)) => Cytidine monophosphate + CL(16:0/16:1(9Z)/16:1(9Z)/18:1(9Z)); enzyme: Probable cardiolipin synthase (CMP-forming) (crls-1)

## Linked pathways
Glycolysis via Dihydroxyacetone phosphate

## Proteins
Probable glycerol-3-phosphate dehydrogenase 2 (gpdh-2, P34517); Probable cardiolipin synthase (CMP-forming) (crls-1, O01916); Uncharacterized protein (F13D11.3, Q19388); CDP-diacylglycerol--glycerol-3-phosphate 3-phosphatidyltransferase (pgs-1, Q9BL79); Phosphatidate cytidylyltransferase (cdgs-1, P53439); Putative 1-acyl-sn-glycerol-3-phosphate acyltransferase acl-1 (acl-1, Q93841); Probable glycerol-3-phosphate acyltransferase, mitochondrial (acl-6, Q22949)

## Metabolites
CDP-DG(16:0/16:1(9Z)); CDP-DG(16:1(9Z)/18:1(9Z)); CL(16:0/16:1(9Z)/16:1(9Z)/18:1(9Z)); Coenzyme A; Cytidine monophosphate; Cytidine triphosphate; Dihydroxyacetone phosphate; Glycerol 3-phosphate; Hydrogen Ion; LPA(16:0/0:0); NAD; NADH; PA(16:0/16:1(9Z)); PG(16:0/16:1(9Z)); PGP(16:0/16:1(9Z)); Palmitoleyl-CoA; Palmityl-CoA; Phosphate; Pyrophosphate; Water

## References
PMID 22409430, PMID 28978773, PMID 26121959, PMID 7906398, PMID 9851916, PMID 24449268